1176.0 (lanl/friendlyNets): Histidine metabolism
Organism: Aphanizomenon flos-aquae
11 reactions and 13 genes.
The model file names no subsystems; reactions are grouped by the subsystem or pathway that their identifiers have in BiGG, VMH, KEGG or MetaCyc, so a group may be only a fragment of its pathway.

1. 5-Amino-2-oxopentanoate:2-oxoglutarate aminotransferase, EC 2.6.1.9
   L-histidinol-phosphate + 2-Oxoglutarate <=> imidazole acetol-phosphate + L-Glutamate  (cytosol)
   Genes: MBD2277052.1

2. 1-(5-phospho-D-ribosyl)-ATP:diphosphate phospho-alpha-D-ribosyl-transferase, EC 2.4.2.17
   ATP + PRPP => Phosphoribosyl-ATP + PPi + H+  (cytosol)
   Genes: MBD2278460.1 or MBD2276839.1

3. Phosphoribosyl-ATP pyrophosphohydrolase, EC 3.6.1.31
   H2O + Phosphoribosyl-ATP => PPi + 2 H+ + Phosphoribosyl-AMP  (cytosol)
   Genes: MBD2277917.1 or MBD2280865.1

4. 1-(5-phospho-D-ribosyl)-AMP 1,6-hydrolase, EC 3.5.4.19
   Phosphoribosyl-AMP + H2O <=> phosphoribosylformiminoaicar-phosphate  (cytosol)
   Genes: MBD2277917.1 or MBD2280865.1

5. N-(5'-Phospho-D-ribosylformimino)-5-amino-1- (5''-phospho-D-ribosyl)-4-imidazolecarboxamide ketol-isomerase, EC 5.3.1.16
   H+ + phosphoribosylformiminoaicar-phosphate <=> phosphoribulosylformimino-AICAR-phosphate  (cytosol)
   Genes: MBD2279719.1

6. Imidazole-glycerol-3-phosphate synthase, EC 2.4.2.-, 4.1.3.-, 4.3.2.10
   L-Glutamine + phosphoribulosylformimino-AICAR-phosphate => D-erythro-imidazol-glycerol-phosphate + L-Glutamate + 2 H+ + AICAR  (cytosol)
   Genes: MBD2279507.1 or MBD2278384.1

7. D-erythro-1-(Imidazol-4-yl)glycerol 3-phosphate hydro-lyase, EC 4.2.1.19
   D-erythro-imidazol-glycerol-phosphate => H2O + imidazole acetol-phosphate  (cytosol)
   Genes: MBD2277750.1

8. L-Histidinol-phosphate phosphohydrolase, EC 3.1.3.15
   H2O + L-histidinol-phosphate => L-Histidinol + Phosphate  (cytosol)
   Genes: MBD2280201.1

9. L-Histidinol:NAD+ oxidoreductase, EC 1.1.1.23
   NAD + L-Histidinol <=> L-Histidinal + NADH + H+  (cytosol)
   Genes: MBD2279212.1

10. L-Histidinal:NAD+ oxidoreductase, EC 1.1.1.23
   H2O + NAD + L-Histidinal => L-Histidine + NADH + 2 H+  (cytosol)
   Genes: MBD2279212.1

11. Imidazole acetaldehyde:NAD+ oxidoreductase, EC 1.2.1.3
   Imidazole acetaldehyde + H2O + NAD => 4-Imidazoleacetate + NADH + 2 H+  (cytosol)
   Genes: MBD2280800.1 or MBD2277853.1